Phenylalanine, tyrosine and tryptophan biosynthesis in Arabidopsis thaliana
Subsystem of manualGapfilling (sysbiolux/ISB705MetabolicNetworkModeling), a genome-scale metabolic model of Arabidopsis thaliana. It holds 15 reactions and 33 genes.

1. L-Tyrosine:tRNA(Tyr) ligase (AMP-forming)
   ATP_c + L-Tyrosine + tRNA(Tyr)_c => AMP_c + L-Tyrosyl-tRNA(Tyr)_c + Pyrophosphate_c  (unknownCompartment3)
   Genes: AT2G33840 or EMB2768 [AT3G02660]

2. 1-(2-Carboxyphenylamino)-1-deoxy-D-ribulose-5-phosphate
   1-(2-Carboxyphenylamino)-1'-deoxy-D-ribulose 5'-phosphate => CO2_c + H2O_c + Indoleglycerol phosphate  (unknownCompartment3)
   Genes: AT2G04400 or AT5G48220

3. Prephenate hydro-lyase (decarboxylating)
   Prephenate <=> CO2_c + H2O_c + Phenylpyruvate  (unknownCompartment3)

4. Phosphoenolpyruvate:D-erythrose-4-phosphate
   D-Erythrose 4-phosphate + H2O_c + Phosphoenolpyruvate_c => 2-Dehydro-3-deoxy-D-arabino-heptonate 7-phosphate + Orthophosphate_c  (unknownCompartment3)
   Genes: AT1G22410 or DHS2 [AT4G33510] or DHS1 [AT4G39980]

5. 2-Dehydro-3-deoxy-D-arabino-heptonate 7-phosphate phosphate-lyase
   2-Dehydro-3-deoxy-D-arabino-heptonate 7-phosphate => 3-Dehydroquinate + Orthophosphate_c  (unknownCompartment3)
   Genes: AT5G66120

6. L-Serine hydro-lyase (adding indoleglycerol-phosphate)
   Indoleglycerol phosphate + L-Serine_c => (2R)-2-Hydroxy-3-(phosphonooxy)-propanal_c + H2O_c + L-Tryptophan  (unknownCompartment3)
   Genes: TSA1 [AT3G54640] or AT4G02610 or TSB2 [AT4G27070] or TSBtype2 [AT5G38530] or TSB1 [AT5G54810]

7. L-Phenylalanine:tRNA(Ala) ligase (AMP-forming)
   ATP_c + L-Phenylalanine + tRNA(Phe)_c => AMP_c + L-Phenylalanyl-tRNA(Phe)_c + Pyrophosphate_c  (unknownCompartment3)
   Genes: AT1G72550 or AT3G58140 or AT4G39280

8. Shikimate:NADP+ 5-oxidoreductase
   3-Dehydroshikimate + H+_c + NADPH <=> NADP+ + Shikimate  (unknownCompartment3)
   Genes: MEE32 [AT3G06350]

9. ATP:shikimate 3-phosphotransferase
   ATP_c + Shikimate => ADP_c + Shikimate 3-phosphate  (unknownCompartment3)
   Genes: SK1 [AT2G21940] or SK2 [AT4G39540]

10. Phosphoenolpyruvate:3-phosphoshikimate
   Phosphoenolpyruvate_c + Shikimate 3-phosphate => 5-O-(1-Carboxyvinyl)-3-phosphoshikimate + Orthophosphate_c  (unknownCompartment3)
   Genes: AT1G48860 or AT2G45300

11. 5-O-(1-Carboxyvinyl)-3-phosphoshikimate phosphate-lyase
   5-O-(1-Carboxyvinyl)-3-phosphoshikimate => Chorismate + Orthophosphate_c  (unknownCompartment3)
   Genes: EMB1144 [AT1G48850]

12. Chorismate pyruvate-lyase (amino-accepting)
   Chorismate + NH3_c => Anthranilate + H2O_c + Pyruvate_c  (unknownCompartment3)
   Genes: AT1G24807 or AT1G24909 or ASB1 [AT1G25220] or ASA2 [AT2G29690] or AT3G55870 or ASA1 [AT5G05730] or AT5G57890

13. N-(5-Phospho-D-ribosyl)anthranilate:pyrophosphate
   5-Phospho-alpha-D-ribose 1-diphosphate + Anthranilate => N-(5-Phospho-D-ribosyl)anthranilate + Pyrophosphate_c  (unknownCompartment3)
   Genes: TRP1 [AT5G17990]

14. Chorismate pyruvate-lyase (amino-accepting)
   Chorismate + L-Glutamine_c => Anthranilate + L-Glutamate_c + Pyruvate_c  (unknownCompartment3)
   Genes: AT1G24807 or AT1G24909 or ASB1 [AT1G25220] or ASA2 [AT2G29690] or AT3G55870 or ASA1 [AT5G05730] or AT5G57890

15. Chorismate pyruvatemutase
   Chorismate => Prephenate  (unknownCompartment3)
   Genes: CM3 [AT1G69370] or CM1 [AT3G29200] or CM2 [AT5G10870]